One subsystem of SRR9219953.asm1 (Gibbons-Lab/2021_microbiome_course_data), a genome-scale metabolic model of an organism or community that the file does not name: 8 reactions and 10 genes.
The model file names no subsystems; reactions are grouped by the subsystem or pathway that their identifiers have in BiGG, VMH, KEGG or MetaCyc, so a group may be only a fragment of its pathway.

1. CAt6
   Calcium [cytosol] + Sodium [extracellular space] <-> Calcium [extracellular space] + Sodium [cytosol]
   Genes: k141_47_74

2. 2-dehydro-3-deoxy-D-gluconate transport via proton symport, reversible
   2-Dehydro-3-deoxy-D-gluconate [extracellular space] + H+ [extracellular space] -> 2-Dehydro-3-deoxy-D-gluconate [cytosol] + H+ [cytosol]
   Genes: k141_45_61

3. GALt2_3
   Beta D-Galactose [extracellular space] + H+ [extracellular space] -> Beta D-Galactose [cytosol] + H+ [cytosol]

4. NAt6
   H+ [extracellular space] + Sodium [extracellular space] -> H+ [cytosol] + Sodium [cytosol]
   Genes: k141_47_14 or k141_95_343

5. D sorbitol transport in via proton symport
   H+ [extracellular space] + D-Sorbitol [extracellular space] -> H+ [cytosol] + D-Sorbitol [cytosol]
   Genes: k141_18_103

6. XANt3
   Uracil [extracellular space] + Xanthine [extracellular space] -> Uracil [cytosol] + Xanthine [cytosol]
   Genes: k141_79_42

7. Major Facilitator(MFS) TCDB:2.A.18.6.3
   L-Aspartate [extracellular space] + Sodium [extracellular space] -> L-Aspartate [cytosol] + Sodium [cytosol]
   Genes: k141_112_232 or k141_59_57 or k141_79_109

8. Major Facilitator(MFS) TCDB:2.A.1.14.6
   Sodium [extracellular space] + Phosphate [extracellular space] -> Sodium [cytosol] + Phosphate [cytosol]
   Genes: k141_59_136

Genes: k141_47_74, k141_45_61, k141_47_14, k141_95_343, k141_18_103, k141_79_42, k141_112_232, k141_59_57, k141_79_109, k141_59_136

Subsystem: Secondary transporters